formylTHFbiosynthesisI in an organism or community that the file does not name
Subsystem of PlantCoreMetabolism v1.3.0 (cropsinsilico/ODE_FBA_Photosynthesis2021), a genome-scale metabolic model of an organism or community that the file does not name. It holds 13 reactions and 23 genes.

reaction | equation | compartment | EC | gene rule | PMID
HOMOCYSMETB12-RXN:5-methyltetrahydrofolate--homocysteine S-methyltransferase | HOMO-CYS + 5-METHYL-THF → Tetrahydrofolate + L-Methionine | plastid | 2.1.1.13 | - | -
FORMATETHFLIG-RXN:Formate--tetrahydrofolate ligase | 0.4 H+ [plastid] + Tetrahydrofolate [plastid] + Formate [plastid] + 0.1 aATP [plastid] + 0.9 ATP [plastid] → 0.8 ADP [plastid] + 0.7 Pi [cytoplasm] + 0.3 aPi [cytoplasm] + 0.2 aADP [plastid] + 10-FORMYL-THF [plastid] | several | 6.3.4.3 | - | -
FORMYLTHFDEFORMYL-RXN:Formyltetrahydrofolate deformylase | H2O + 10-FORMYL-THF → Formate + Tetrahydrofolate + H+ | plastid | 3.5.1.10 | Glyma.11G034200 or Glyma.01G208000 | -
GLYOHMETRANS-RXN:NIL | L-Serine + Tetrahydrofolate ⇌ Glycine + H2O + METHYLENE-THF | plastid | 2.1.2.1 | Glyma.15G090000 or Glyma.15G089900 or Glyma.12G170300 or Glyma.12G159200 or Glyma.06G107800 or Glyma.13G077700 | -
HOMOCYSMETB12-RXN:5-methyltetrahydrofolate--homocysteine S-methyltransferase | HOMO-CYS + 5-METHYL-THF → L-Methionine + Tetrahydrofolate | cytoplasm | 2.1.1.13 | - | -
GLYOHMETRANS-RXN:NIL | Tetrahydrofolate + L-Serine ⇌ Glycine + H2O + METHYLENE-THF | cytoplasm | 2.1.2.1 | Glyma.15G090000 or Glyma.15G089900 or Glyma.12G170300 or Glyma.04G254300 or Glyma.12G159200 or Glyma.16G108100 or Glyma.13G077700 | -
1.5.1.20-RXN:Methylenetetrahydrofolate reductase (NADPH) | NADH + H+ + METHYLENE-THF → 5-METHYL-THF + NAD | cytoplasm | 1.5.1.20 | - | -
METHYLENETHFDEHYDROG-NADP-RXN:Methylenetetrahydrofolate dehydrogenase (NADP+) | METHYLENE-THF + NADP → 5-10-METHENYL-THF + NADPH | cytoplasm | 1.5.1.5 | Glyma.03G065800 | -
METHENYLTHFCYCLOHYDRO-RXN:Methenyltetrahydrofolate cyclohydrolase | H2O + 5-10-METHENYL-THF → 10-FORMYL-THF + H+ | cytoplasm | 3.5.4.9 | Glyma.03G065800 or Glyma.03G065800 | -
DIHYDROFOLATEREDUCT-RXN:Dihydrofolate reductase | NADPH + Dihydrofolate + H+ → Tetrahydrofolate + NADP | mitochondrion | 1.5.1.3 | Glyma.02G211600 or Glyma.04G010800 | -
GLYOHMETRANS-RXN:NIL | Tetrahydrofolate + L-Serine ⇌ METHYLENE-THF + H2O + Glycine | mitochondrion | 2.1.2.1 | Glyma.15G090000 or Glyma.15G089900 or Glyma.12G159200 or Glyma.09G202000 or Glyma.08G274400 or Glyma.02G217100 or Glyma.13G084900 or Glyma.18G150000 or Glyma.13G077700 or Glyma.03G112900 | -
GCVMULTI-RXN:NIL | Tetrahydrofolate + NAD + Glycine → CARBON-DIOXIDE + NADH + NH3 + METHYLENE-THF | mitochondrion | - | Glyma.07G221300 or Glyma.07G203500 or Glyma.20G019600 or Glyma.20G019700 | -
THYMIDYLATESYN-RXN:Thymidylate synthase | METHYLENE-THF + dUMP → dTMP + Dihydrofolate | mitochondrion | 2.1.1.45 | Glyma.04G010800 | -